Nucleotide interconversion in Streptococcus parasanguinis ATCC 15912
Subsystem of AGORA2 Streptococcus parasanguinis ATCC 15912, a genome-scale metabolic model of Streptococcus parasanguinis ATCC 15912, version 2.01. It holds 55 reactions and 28 genes.

reaction | equation | compartment | EC | gene rule | PMID
ADK1: Adenylate Kinase | AMP + ATP <=> 2 ADP | cytosol | 2.7.4.3 | 760570.3.8_17.peg | -
ADK10: adenylate kinase (dTTP) | AMP + dTTP <=> ADP + dTDP | cytosol | - | 760570.3.8_17.peg | -
ADK3: Adentylate Kinase (GTP) | AMP + GTP <=> ADP + GDP | cytosol | 2.7.4.10, 2.7.4.4 | 760570.3.8_17.peg | -
ADNCYC: Adenylate Cyclase | ATP => 3,5-cyclic AMP(1-) + Diphosphate | cytosol | 4.6.1.1 | (HMPREF0833_RS02295 [WP_013903522.1] or HMPREF0833_RS02295) or (HMPREF0833_RS02295 [WP_013903522.1] or HMPREF0833_RS02295) | -
ADPRDP: ADPribose Diphosphatase | ADPribose + H2O => AMP + 2 H+ + alpha-D-Ribose 5-phosphate | cytosol | 3.6.1.13 | HMPREF0833_RS00775 [WP_013903280.1] or HMPREF0833_RS00775 | -
BPNT: 3, 5-Bisphosphate Nucleotidase | H2O + adenosine 3,5-bismonophosphate(4-) => AMP + phosphate | cytosol | 3.1.3.7, 3.1.3.97 | - | -
CTPS1: CTP Synthase (NH3) | ATP + Ammonium + UTP => ADP + CTP + 2 H+ + phosphate | cytosol | 6.3.4.2 | HMPREF0833_RS09455 | -
ADK5: adenylate kinase (CTP) | AMP + CTP <=> ADP + CDP | cytosol | - | 760570.3.8_17.peg | -
CYTK1: Cytidylate Kinase (CMP) | ATP + CMP <=> ADP + CDP | cytosol | 2.7.4.14, 2.7.4.25 | cmk [HMPREF0833_RS01565] or cmk [WP_013903399.1] | -
RNDR3: Ribonucleoside-Diphosphate Reductase (CDP) | CDP + Reduced thioredoxin => dCDP + H2O + Oxidized thioredoxin | cytosol | 1.17.4.1 | nrdF [HMPREF0833_RS01035] and nrdE [HMPREF0833_RS01040] and nrdI [HMPREF0833_RS06920] | -
ADK8: adenylate kinase (dCTP) | AMP + dCTP <=> ADP + dCDP | cytosol | - | 760570.3.8_17.peg | -
CYTK2: Cytidylate Kinase (dCMP) | ATP + dCMP <=> ADP + dCDP | cytosol | 2.7.4.13, 2.7.4.14, 2.7.4.25 | cmk [WP_013903399.1] or cmk [HMPREF0833_RS01565] | -
RNTR3: ribonucleoside-triphosphate reductase (CTP) | CTP + Reduced thioredoxin => dCTP + H2O + Oxidized thioredoxin | cytosol | 1.17.4.2 | nrdD [HMPREF0833_RS06815] | -
CYTDK1: ATPcytidine 5-Phosphotransferase | ATP + Cytidine => ADP + CMP + H+ | cytosol | 2.7.1.213, 2.7.1.48 | udk [HMPREF0833_RS03840] or udk [WP_003002524.1] | -
CYTDK2: cytidine kinase (GTP) | Cytidine + GTP => CMP + GDP + H+ | cytosol | 2.7.1.213, 2.7.1.48 | udk [HMPREF0833_RS03840] or udk [WP_003002524.1] | -
CYTDK3: ITPcytidine 5-phosphotransferase | Cytidine + ITP(3-) => CMP + H+ + IDP(3-) | cytosol | 2.7.4.14 | cmk [WP_013903399.1] or cmk [HMPREF0833_RS01565] | -
CYTDK4: UTPcytidine 5-phosphotransferase | Cytidine + UTP => CMP + H+ + UDP | cytosol | 2.7.1.48 | udk [HMPREF0833_RS03840] or udk [WP_003002524.1] | -
DGK1: Deoxyguanylate Kinase (dGMP:ATP) | ATP + dGMP <=> ADP + dGDP | cytosol | 2.7.4.12, 2.7.4.13, 2.7.4.8 | (gmk [WP_013904759.1] or gmk [HMPREF0833_RS10080]) or (gmk [WP_013904759.1] or gmk [HMPREF0833_RS10080]) | -
ADK9: adenylate kinase (dGTP) | AMP + dGTP <=> ADP + dGDP | cytosol | - | 760570.3.8_17.peg | -
DURIK1: Deoxyuridine Kinase (ATP:Deoxyuridine) | ATP + Deoxyuridine => ADP + dUMP + H+ | cytosol | 2.7.1.145, 2.7.1.21 | HMPREF0833_RS02480 or HMPREF0833_RS02480 [WP_013903556.1] | -
TMDS: Thymidylate Synthase | dUMP + 5,10-Methylenetetrahydrofolate => 7,8-Dihydrofolate + dTMP | cytosol | 2.1.1.45 | 760570.3.766_20.peg | -
DTMPK: DTMP Kinase | ATP + dTMP => ADP + dTDP | cytosol | 2.7.4.12, 2.7.4.13, 2.7.4.9 | tmk [HMPREF0833_RS04730] or tmk [WP_013903957.1] | -
URIDK3: ATP:dUMP Phosphotransferase | ATP + dUMP <=> ADP + dUDP | cytosol | 3.2.1.18 | (gmk [HMPREF0833_RS10080] or gmk [WP_013904759.1]) or tmk [WP_013903957.1] | -
ADK11: adenylate kinase (dUTP) | AMP + dUTP <=> ADP + dUDP | cytosol | - | 760570.3.8_17.peg | -
DURIPP: Deoxyuridine Phosphorylase | Deoxyuridine + phosphate <=> 2-Deoxy-D-ribose 1-phosphate + uracil | cytosol | 2.4.2.1, 2.4.2.2, 2.4.2.3, 2.4.2.4 | (deoD [HMPREF0833_RS02085] or HMPREF0833_RS02070) or (HMPREF0833_RS03310 [WP_013903697.1] or HMPREF0833_RS03310) or (deoD [WP_013903492.1] or HMPREF0833_RS02070 [WP_003015673.1]) | -
INSH: Inosine hydrolase | H2O + Inosine => Hypoxanthine + D-ribose | cytosol | 3.2.2.8 | mutM [WP_013903929.1] | -
NPPH: ATP:nucleoside-phosphate phosphotransferase | ATP + Nucleoside phosphate <=> ADP + Nucleoside diphosphate | cytosol | - | gmk [WP_013904759.1] or gmk [HMPREF0833_RS10080] | -
NTD6: 5-Nucleotidase (dAMP) | dAMP(2-) + H2O => 2-deoxyadenosine + phosphate | cytosol | 3.1.3.5, 3.1.3.89 | HMPREF0833_RS05625 [WP_041818360.1] or HMPREF0833_RS05625 | -
DADA: Deoxyadenosine Deaminase | 2-deoxyadenosine + H2O + H+ => Deoxyinosine + Ammonium | cytosol | 3.5.4.4 | add [HMPREF0833_RS03910] or add [WP_013903805.1] | -
NTD7: 5-Nucleotidase (AMP) | AMP + H2O => Adenosine + phosphate | cytosol | 3.1.3.5 | HMPREF0833_RS05625 [WP_041818360.1] or HMPREF0833_RS05625 | -
ADNK1: Adenosine Kinase | Adenosine + ATP => ADP + AMP + H+ | cytosol | 2.7.1.20, 2.7.1.74 | coaE [WP_013903928.1] or coaE [HMPREF0833_RS04560] | -
PUNP1: Purine-Nucleoside Phosphorylase (Adenosine) | Adenosine + phosphate <=> Adenine + alpha-D-Ribose 1-phosphate | cytosol | 2.4.2.1 | (deoD [HMPREF0833_RS02085] or HMPREF0833_RS02070) or (HMPREF0833_RS02070 [WP_003015673.1] or deoD [WP_013903492.1]) | -
PUNP7: Purine-Nucleoside Phosphorylase (Xanthosine) | phosphate + xanthosine <=> alpha-D-Ribose 1-phosphate + Xanthine | cytosol | 2.4.2.-, 2.4.2.1 | (deoD [HMPREF0833_RS02085] or HMPREF0833_RS02070) or (HMPREF0833_RS02070 [WP_003015673.1] or deoD [WP_013903492.1]) | -
NTD8: 5-Nucleotidase (dGMP) | dGMP + H2O => Deoxyguanosine + phosphate | cytosol | 3.1.3.5, 3.1.3.89 | HMPREF0833_RS05625 or HMPREF0833_RS05625 [WP_041818360.1] | -
RNDR1: Ribonucleoside-Diphosphate Reductase (ADP) | ADP + Reduced thioredoxin => dADP + H2O + Oxidized thioredoxin | cytosol | 1.17.4.1 | nrdF [HMPREF0833_RS01035] and nrdE [HMPREF0833_RS01040] and nrdI [HMPREF0833_RS06920] | -
ADK7: adenylate kinase (dATP) | AMP + dATP <=> ADP + dADP | cytosol | - | 760570.3.8_17.peg | -
GK2: guanylate kinase (GMPdATP) | dATP + GMP <=> dADP + GDP | cytosol | 2.7.4.8 | gmk [WP_013904759.1] or gmk [HMPREF0833_RS10080] | -
r0345: ATP:AMP Phosphotransferase Ec:2.7.4.11 | ATP + dAMP(2-) <=> ADP + dADP | cytosol | 2.7.4.11 | (HMPREF0833_RS07990 or HMPREF0833_RS07990 [WP_003017039.1]) or HMPREF0833_RS01780 [WP_013903434.1] | -
RNDR2: Ribonucleoside-Diphosphate Reductase (GDP) | GDP + Reduced thioredoxin => dGDP + H2O + Oxidized thioredoxin | cytosol | 1.17.4.1 | nrdE [HMPREF0833_RS01040] and nrdI [HMPREF0833_RS06920] and nrdF [HMPREF0833_RS01035] | -
RNDR4: Ribonucleoside-Diphosphate Reductase (UDP) | Reduced thioredoxin + UDP => dUDP + H2O + Oxidized thioredoxin | cytosol | 1.17.4.1 | nrdF [HMPREF0833_RS01035] and nrdE [HMPREF0833_RS01040] and nrdI [HMPREF0833_RS06920] | -
RNTR1: ribonucleoside-triphosphate reductase (ATP) | ATP + Reduced thioredoxin => dATP + H2O + Oxidized thioredoxin | cytosol | 1.17.4.2 | nrdD [HMPREF0833_RS06815] | -
RNTR2: ribonucleoside-triphosphate reductase (GTP) | GTP + Reduced thioredoxin => dGTP + H2O + Oxidized thioredoxin | cytosol | 1.17.4.2 | nrdD [HMPREF0833_RS06815] | -
NTPTP1: Nucleoside triphosphate tripolyhydrolase | dGTP + H2O => Deoxyguanosine + triphosphate(5-) | cytosol | 3.1.5.1 | HMPREF0833_RS04235 | -
ADK2: adenylate kinase (Inorganic triphosphate) | AMP + triphosphate(5-) <=> ADP + Diphosphate | cytosol | 2.7.4.3 | HMPREF0833_RS07990 or HMPREF0833_RS07990 [WP_003017039.1] | -
RNTR4: ribonucleoside-triphosphate reductase (UTP) | Reduced thioredoxin + UTP => dUTP + H2O + Oxidized thioredoxin | cytosol | 1.17.4.2 | nrdD [HMPREF0833_RS06815] | -
TMDK1: Thymidine Kinase (ATP:Thymidine) | ATP + Thymidine => ADP + dTMP + H+ | cytosol | 2.7.1.145, 2.7.1.21 | HMPREF0833_RS02480 [WP_013903556.1] or HMPREF0833_RS02480 | -
UMPK: UMP Kinase | ATP + UMP <=> ADP + UDP | cytosol | 2.7.4.14, 2.7.4.22, 2.7.4.4 | (HMPREF0833_RS07990 or HMPREF0833_RS07990 [WP_003017039.1]) or (gmk [WP_013904759.1] or gmk [HMPREF0833_RS10080]) | -
UTPATPT: Uridine triphosphate:AMP phosphotransferase | AMP + UTP <=> ADP + UDP | cytosol | 2.7.4.10 | 760570.3.8_17.peg | -
ADSS: Adenylosuccinate Synthase | L-aspartate + GTP + IMP => N6-(1,2-Dicarboxyethyl)-AMP + GDP + 2 H+ + phosphate | cytosol | 6.3.4.4 | 760570.3.1865.peg | -
GK1: Guanylate Kinase (GMP:ATP) | ATP + GMP <=> ADP + GDP | cytosol | 2.7.4.8 | (gmk [WP_013904759.1] or gmk [HMPREF0833_RS10080]) or (gmk [HMPREF0833_RS10080] or gmk [WP_013904759.1]) | -
GMPR: GMP Reductase | GMP + 2 H+ + NADPH => IMP + NADP+ + Ammonium | cytosol | 1.7.1.7 | 760570.3.861.peg | -
IMPD: IMP Dehydrogenase | H2O + IMP + NAD+ => H+ + NADH + Xanthosine 5-phosphate | cytosol | 1.1.1.205 | 760570.3.847_19.peg | -
GMPS2: GMP Synthase | ATP + L-glutamine + H2O + Xanthosine 5-phosphate => AMP + L-glutamate + GMP + 2 H+ + Diphosphate | cytosol | 6.3.5.2 | 760570.3.1352_17.peg | -
NTD9: 5-Nucleotidase (GMP) | GMP + H2O => Guanosine + phosphate | cytosol | 3.1.3.5 | HMPREF0833_RS05625 or HMPREF0833_RS05625 [WP_041818360.1] | -
NTD10: 5-Nucleotidase (XMP) | H2O + Xanthosine 5-phosphate => phosphate + xanthosine | cytosol | 3.1.3.5 | HMPREF0833_RS05625 or HMPREF0833_RS05625 [WP_041818360.1] | -

Genes: 760570.3.8_17.peg, HMPREF0833_RS07990, HMPREF0833_RS02295, coaE, HMPREF0833_RS00775, 760570.3.1865.peg, HMPREF0833_RS09455, udk, cmk, add, gmk, tmk, HMPREF0833_RS02480, deoD, HMPREF0833_RS02070, HMPREF0833_RS03310, 760570.3.861.peg, 760570.3.1352_17.peg, 760570.3.847_19.peg, mutM, HMPREF0833_RS05625, HMPREF0833_RS04235, nrdF, nrdE, nrdI, nrdD, 760570.3.766_20.peg, HMPREF0833_RS01780